Fructose and mannose metabolism in Gardnerella vaginalis
Subsystem of 2702.472 (emmamglass/bacterialvaginosis_interactions), a genome-scale metabolic model of Gardnerella vaginalis. It holds 4 reactions and 4 genes.
The model file names no subsystems; reactions are grouped by the subsystem or pathway that their identifiers have in BiGG, VMH, KEGG or MetaCyc, so a group may be only a fragment of its pathway.
The model names genes by KEGG entries, such as fsl:EJO69_03760. These are probably homologs, not this organism's own genes.

reaction | equation | compartment | EC | gene rule | PMID
rxn32754_c: D-Mannose 6-phosphate 1,6-phosphomutase | D-Mannose1-phosphate <=> D-mannose-6-phosphate | cytosol | 5.4.2.8 | fsl:EJO69_03760 | -
rxn06224_c: Protein-N(pai)-phosphohistidine:sugar N(pai)-phosphotransferase | D-Mannitol + Protein N-pros-phosphohistidine <=> 1-O-phosphonato-D-mannitol + Protein histidine | cytosol | 2.7.1.69 | dat:HRM2_08670 | -
rxn38459_c: D-Fructose 1-phosphate D-glyceraldehyde-3-phosphate-lyase | D-fructose-1-phosphate <=> D-Glyceraldehyde + Glycerone-phosphate | cytosol | 4.1.2.13 | gva:HMPREF0424_0114 | -
rxn32658_c: ATP:D-fructose 6-phosphotransferase | ATP + D-Fructose <=> ADP + H+ + 6-O-phosphonato-beta-D-fructofuranose | cytosol | 2.7.1.1, 2.7.1.4 | gva:HMPREF0424_0462 | -